# Ribosome - Brucella suis bv. 2 Bs143CITA
KEGG pathway bsui03010
Organism: Brucella suis bv. 2 Bs143CITA (Prokaryotes > Bacteria > Alphaproteobacteria > Brucella)
Derived from the reference map by orthology, which does not show that the pathway is active here.
Class: Genetic Information Processing > Translation

Genes
* BSSP1_I1664: 16S ribosomal RNA [K01977]
* BSSP1_II1082: 16S ribosomal RNA [K01977]
* BSSP1_II1307: 16S ribosomal RNA [K01977]
* BSSP1_I1661: 23S ribosomal RNA [K01980]
* BSSP1_II1079: 23S ribosomal RNA [K01980]
* BSSP1_II1304: 23S ribosomal RNA [K01980]
* BSSP1_I1659: 5S ribosomal RNA [K01985]
* BSSP1_II1077: 5S ribosomal RNA [K01985]
* BSSP1_II1302: 5S ribosomal RNA [K01985]
* rplM (BSSP1_I0912): large subunit ribosomal protein L13 [K02871]
* BSSP1_I0474: LSU ribosomal protein L14p (L23e) [K02874]
* BSSP1_I0483: LSU ribosomal protein L15p (L27Ae) [K02876]
* rplB (BSSP1_I0467): large subunit ribosomal protein L2 [K02886]
* rplU (BSSP1_II1291): large subunit ribosomal protein L21 [K02888]
* rplV (BSSP1_I0469): large subunit ribosomal protein L22 [K02890]
* BSSP1_I0475: LSU ribosomal protein L24p (L26e) [K02895]
* BSSP1_I1553: LSU ribosomal protein L25p [K02897]
* BSSP1_II1290: LSU ribosomal protein L27p [K02899]
* rplC (BSSP1_I0464): large subunit ribosomal protein L3 [K02906]
* BSSP1_I1918: LSU ribosomal protein L35p [K02916]
* BSSP1_II1188: LSU ribosomal protein L36p [K02919]
* rplD (BSSP1_I0465): large subunit ribosomal protein L4 [K02926]
* rplF (BSSP1_I0479): large subunit ribosomal protein L6 [K02933]
* rplI (BSSP1_I1251): large subunit ribosomal protein L9 [K02939]
* BSSP1_I0023: SSU ribosomal protein S1p [K02945]
* rpsO (BSSP1_I1966): small subunit ribosomal protein S15 [K02956]
* BSSP1_I0473: SSU ribosomal protein S17p (S11e) [K02961]
* BSSP1_I0468: SSU ribosomal protein S19p (S15e) [K02965]
* rpsB (BSSP1_I0538): small subunit ribosomal protein S2 [K02967]
* rpsC (BSSP1_I0470): small subunit ribosomal protein S3 [K02982]
* BSSP1_I0876: SSU ribosomal protein S4p (S9e) [K02986]
* rpsF (BSSP1_I1248): small subunit ribosomal protein S6 [K02990]
* rpsH (BSSP1_I0478): small subunit ribosomal protein S8 [K02994]
* rpsI (BSSP1_I0913): small subunit ribosomal protein S9 [K02996]
